Organism: Escherichia coli K-12 MG1655
Source: ECMDB

Pathway: phospholipid biosynthesis (CL(18:1(9Z)/15:0cyclo/14:0/15:0cyclo) 8)-----------delete (PW001720)